SRR9220656.asm1 (Gibbons-Lab/2021_microbiome_course_data): Riboflavin metabolism
Organism: an organism or community that the file does not name
3 reactions and 7 genes.
The model file names no subsystems; reactions are grouped by the subsystem or pathway that their identifiers have in BiGG, VMH, KEGG or MetaCyc, so a group may be only a fragment of its pathway.

reaction | equation | compartment | EC | gene rule | PMID
ACP1_FMN: Acid phosphatase (FMN) | FMN C17H19N4O9P + H2O -> Phosphate + Riboflavin C17H20N4O6 | cytosol | 3.1.3.102, 3.1.3.2 | k141_100_38 or k141_125_255 or k141_194_45 or k141_199_47 | -
GTPCII: GTP cyclohydrolase II | GTP + 3 H2O -> 2 5 Diamino 6 hydroxy 4 5 phosphoribosylamino pyrimidine + Formate + 2 H+ + Diphosphate | cytosol | - | k141_198_37 or k141_28_26 | -
DHPPDA: Diaminohydroxyphosphoribosylaminopyrimidine deaminase | 2 5 Diamino 6 hydroxy 4 5 phosphoribosylamino pyrimidine + H2O + H+ -> 5-Amino-6-(5'-phosphoribosylamino)uracil + Ammonium | cytosol | - | k141_199_80 | -

Genes: k141_100_38, k141_125_255, k141_194_45, k141_199_47, k141_199_80, k141_198_37, k141_28_26